One subsystem of Gut microbiome atlas model msp_0564, a genome-scale metabolic model of [Fusobacterium] sp. CAG:439 (metagenomic species pangenome msp_0564): 5 reactions.
The model file names no subsystems; reactions are grouped by the subsystem or pathway that their identifiers have in BiGG, VMH, KEGG or MetaCyc, so a group may be only a fragment of its pathway.

1. Biotin:CoA ligase (AMP-forming), EC 6.2.1.11, 6.3.4.9, 6.3.4.10, 6.3.4.11, 6.3.4.15
   PPi + Biotinyl-5-AMP => ATP + H+ + BIOT  (cytosol)

2. 7,8-Diaminononanoate:carbon-dioxide cyclo-ligase, EC 6.3.3.3
   ATP + CO2 + 7-8-Diaminononanoate => ADP + Phosphate + 3 H+ + Dethiobiotin  (cytosol)

3. 6-Carboxyhexanoyl-CoA:L-alanine C-carboxyhexanoyltransferase, EC 2.3.1.47
   L-Alanine + H+ + Pimeloyl-CoA => CoA + CO2 + 8-Amino-7-oxononanoate  (cytosol)

4. S-Adenosyl-L-methionine:8-amino-7-oxononanoate aminotransferase, EC 2.6.1.62
   7-8-Diaminononanoate + S-Adenosyl-4-methylthio-2-oxobutanoate => S-Adenosyl-L-methionine + 8-Amino-7-oxononanoate  (cytosol)

5. Biotinyl-5'-AMP:apo-[carboxylase] ligase (AMP-forming), EC 6.3.4.9, 6.3.4.10, 6.3.4.11, 6.3.4.15
   Biotinyl-5-AMP + Apo-[carboxylase] => AMP + Holo-[carboxylase]  (cytosol)

Subsystem: Biotin metabolism